Pathway: Biosynthesis of siderophore group nonribosomal peptides - Vibrio sp. STUT-A11
KEGG pathway vib01053
Organism: Vibrio sp. STUT-A11 (Prokaryotes > Bacteria > other Gammaproteobacteria > Vibrio)
Projected from a reference pathway through KEGG orthologs, so not all of it need apply to this organism.
Only part of this genome's gene assignments is listed here.
Class: Metabolism > Metabolism of terpenoids and polyketides

Reactions
* Chorismate <=> Isochorismate (R01717, EC 5.4.4.2). Catalysed by isochorismate synthase: vibC_1 (VspSTUT11_21380).
